Selaginella_moellendorffii_SEED_model (dengxiao01/model_contorl): Riboflavin metabolism
Organism: Selaginella moellendorffii
15 reactions and 13 genes.
The model file names no subsystems; reactions are grouped by the subsystem or pathway that their identifiers have in BiGG, VMH, KEGG or MetaCyc, so a group may be only a fragment of its pathway.

reaction | equation | compartment | EC | gene rule | PMID
FAD nucleotidohydrolase | H2O + FAD => AMP + FMN + 2 H+ | cytosol_0 | 3.6.1.18, 3.6.1.9 | 80228 | -
ATP:FMN adenylyltransferase | ATP + FMN <=> PPi + FAD | cytosol_0 | 2.7.7.2 | 54760 | -
Riboflavin-5-phosphate phosphohydrolase (acid optimum) | H2O + FMN <=> Phosphate + Riboflavin | cytosol_0 | 3.1.3.-, 3.1.3.102, 3.1.3.2 | 78116 | -
ATP:riboflavin 5'-phosphotransferase | ATP + Riboflavin => ADP + FMN + H+ | cytosol_0 | 2.7.1.26 | 105011 or 233432 | -
FAD nucleotidohydrolase | H2O + FAD => AMP + FMN + 2 H+ | stroma_0 | 3.6.1.18, 3.6.1.9 | 80228 | -
ATP:FMN adenylyltransferase | ATP + FMN <=> PPi + FAD | stroma_0 | 2.7.7.2 | 56433 | -
Riboflavin-5-phosphate phosphohydrolase (acid optimum) | H2O + FMN <=> Phosphate + Riboflavin | stroma_0 | 3.1.3.-, 3.1.3.102, 3.1.3.2 | 78116 | -
ATP:riboflavin 5'-phosphotransferase | ATP + Riboflavin => ADP + FMN + H+ | stroma_0 | 2.7.1.26 | 105011 or 233432 | -
GTP 7 8 8 9 dihydrolase diphosphate forming d0 | 3 H2O + GTP => PPi + Formate + 3 H+ + 2,5-Diamino-6-(5'-phosphoribosylamino)-4-pyrimidineone | stroma_0 | 3.5.4.25 | 163744 or 77333 | -
2 5 Diamino 6 hydroxy 4 5 phosphoribosylamino pyrimidine 2 aminohydrolase d0 | H2O + H+ + 2,5-Diamino-6-(5'-phosphoribosylamino)-4-pyrimidineone => NH3 + 5-Amino-6--5-phosphoribosylaminouracil | stroma_0 | 3.5.4.26 | 169709 or 413953 or 102410 | -
5-amino-6-(5-phosphoribitylamino)uracil:NADP+ 1'-oxidoreductase | NADP + 5-Amino-6--5-phosphoribitylaminouracil <=> NADPH + H+ + 5-Amino-6--5-phosphoribosylaminouracil | stroma_0 | 1.1.1.193 | 169709 or 413953 or 102410 | -
pyrimidine phosphatase | H2O + 5-Amino-6--5-phosphoribitylaminouracil <=> Phosphate + 4--1-D-Ribitylamino-5-aminouracil | stroma_0 | 3.1.3.-, 3.1.3.104 | unknown gene | -
5 amino 6 D ribitylaminouracil butanedionetransferase d0 | 4--1-D-Ribitylamino-5-aminouracil + 3-4-dihydroxy-2-butanone4-phosphate <=> 2 H2O + Phosphate + H+ + 6-7-Dimethyl-8--1-D-ribityllumazine | stroma_0 | 2.5.1.78 | 154058 | -
6 7 Dimethyl 8 1 D ribityllumazine 6 7 dimethyl 8 1 D ribityllumazine 2 3 butanediyltransferase d0 | H+ + 2 6-7-Dimethyl-8--1-D-ribityllumazine => Riboflavin + 4--1-D-Ribitylamino-5-aminouracil | stroma_0 | 2.5.1.9 | 96865 | -
D ribulose 5 phosphate formate lyase L 3 4 dihydroxybutan 2 one 4 phosphate forming d0 | D-Ribulose5-phosphate => Formate + H+ + 3-4-dihydroxy-2-butanone4-phosphate | stroma_0 | 4.1.99.12 | 163744 or 77333 | -

Genes: 96865, 80228, 54760, 56433, 163744, 77333, 78116, 105011, 233432, 169709, 413953, 102410, 154058